Gut microbiome atlas model msp_1205: Ascorbate and aldarate metabolism
Organism: Comamonas kerstersii (metagenomic species pangenome msp_1205)
3 reactions.
The model file names no subsystems; reactions are grouped by the subsystem or pathway that their identifiers have in BiGG, VMH, KEGG or MetaCyc, so a group may be only a fragment of its pathway.

1. L-Ascorbate:oxygen oxidoreductase (rxn00028), EC 1.10.3.3
   O2 + 2 L-Ascorbate + 2 H+ => 2 H2O + 2 Dehydroascorbate  (cytosol)

2. rxn07486, EC 2.7.1.69
   L-Ascorbate + H+ + Protein N-pros-phosphohistidine => Protein histidine + L-Ascorbate 6-phosphate  (cytosol)

3. rxn07489, EC 3.1.3.-
   H2O + L-Galactose 1-phosphate => Phosphate + H+ + L-Galactose  (cytosol)